A KEGG organism pathway
Organism: Acidovorax carolinensis P4 (Prokaryotes > Bacteria > Betaproteobacteria > Acidovorax)
Projected from a reference pathway through KEGG orthologs, so not all of it need apply to this organism.

Reaction sequence 1
1. 3-Phospho-D-glycerate => 3-Phosphonooxypyruvate. 3-Phospho-D-glycerate + NAD+ <=> 3-Phosphonooxypyruvate + NADH + H+ (R01513, EC 1.1.1.95). Catalysed by D-3-phosphoglycerate dehydrogenase / 2-oxoglutarate reductase: CBP36_15310, CBP36_09065.
2. 3-Phosphonooxypyruvate => O-Phospho-L-serine. O-Phospho-L-serine + 2-Oxoglutarate <=> 3-Phosphonooxypyruvate + L-Glutamate (R04173, EC 2.6.1.52). Catalysed by phosphoserine aminotransferase: CBP36_08745.
3. O-Phospho-L-serine => L-Serine. O-Phospho-L-serine + H2O <=> L-Serine + Orthophosphate (R00582, EC 3.1.3.3). Catalysed by phosphoserine phosphatase: CBP36_08460.

Reaction sequence 2 (genes listed for only part of it)
1. Glycine => L-Serine. 5,10-Methylenetetrahydrofolate + Glycine + H2O <=> Tetrahydrofolate + L-Serine (R00945, EC 2.1.2.1). Catalysed by glycine hydroxymethyltransferase: glyA (CBP36_13080).
2. L-Serine => Hydroxypyruvate. Reaction R00588. No gene is listed for this step.
3. Hydroxypyruvate => D-Glycerate. Reaction R01388. No gene is listed for this step.
4. D-Glycerate => 2-Phospho-D-glycerate. D-Glycerate + ATP <=> 2-Phospho-D-glycerate + ADP (R08572, EC 2.7.1.165). Catalysed by glycerate 2-kinase: CBP36_04995, CBP36_10845.
5. 2-Phospho-D-glycerate <=> Phosphoenolpyruvate. 2-Phospho-D-glycerate <=> Phosphoenolpyruvate + H2O (R00658, EC 4.2.1.11). Catalysed by enolase 1/2/3: CBP36_13610.
6. Phosphoenolpyruvate => Oxaloacetate. Orthophosphate + Oxaloacetate <=> H2O + Phosphoenolpyruvate + CO2 (R00345, EC 4.1.1.31). Catalysed by phosphoenolpyruvate carboxylase: CBP36_06115.
7. Oxaloacetate => (S)-Malate. (S)-Malate + NAD+ <=> Oxaloacetate + NADH + H+ (R00342, EC 1.1.1.37). Catalysed by malate dehydrogenase: CBP36_06750.
8. (S)-Malate => L-Malyl-CoA. Reaction R01256. No gene is listed for this step.
9. L-Malyl-CoA => Glyoxylate. Reaction R00473. No gene is listed for this step.
10. Glyoxylate => Glycine. Reaction R00588. No gene is listed for this step.

Reaction sequence 3 (genes listed for only part of it)
1. Formaldehyde => Glycerone. Reaction R01440. No gene is listed for this step.
2. Glycerone => Glycerone phosphate. Reaction R01011. No gene is listed for this step.
3. Glycerone phosphate <=> D-Fructose 1,6-bisphosphate. D-Fructose 1,6-bisphosphate <=> Glycerone phosphate + D-Glyceraldehyde 3-phosphate (R01068, EC 4.1.2.13). Catalysed by fructose-bisphosphate aldolase, class II: CBP36_18025.
4. D-Fructose 1,6-bisphosphate => D-Fructose 6-phosphate. D-Fructose 1,6-bisphosphate + H2O <=> D-Fructose 6-phosphate + Orthophosphate (R00762, EC 3.1.3.11). Catalysed by fructose-1,6-bisphosphatase I: CBP36_12340.

Further reactions
- Acetate <=> Acetyl phosphate. ATP + Acetate <=> ADP + Acetyl phosphate (R00315, EC 2.7.2.1). Catalysed by acetate kinase: CBP36_17655, CBP36_07780.
- Acetyl phosphate <=> Acetyl-CoA. Acetyl-CoA + Orthophosphate <=> CoA + Acetyl phosphate (R00230, EC 2.3.1.8). Catalysed by phosphate acetyltransferase: CBP36_17650.
- Acetate <=> Acetyl-CoA. ATP + Acetate + CoA <=> AMP + Diphosphate + Acetyl-CoA (R00235, EC 6.2.1.1). Catalysed by acetyl-CoA synthetase: CBP36_08105.
- (2R)-3-Sulfolactate => 3-Sulfopyruvate. (2R)-3-Sulfolactate + NAD+ <=> 3-Sulfopyruvate + NADH + H+ (R07136, EC 1.1.1.37). Catalysed by malate dehydrogenase: CBP36_06750.
- D-Fructose 6-phosphate => D-Fructose 1,6-bisphosphate. ATP + D-Fructose 6-phosphate <=> ADP + D-Fructose 1,6-bisphosphate (R00756, EC 2.7.1.11). Catalysed by 6-phosphofructokinase 2: CBP36_17265.
- L-Serine => 5,10-Methylenetetrahydromethanopterin. L-Serine + 5,6,7,8-Tetrahydromethanopterin <=> 5,10-Methylenetetrahydromethanopterin + Glycine + H2O (R09099, EC 2.1.2.1). Catalysed by glycine hydroxymethyltransferase: glyA.
- 2-Phospho-D-glycerate <=> 3-Phospho-D-glycerate (R01518, EC 5.4.2.11). Catalysed by 2,3-bisphosphoglycerate-dependent phosphoglycerate mutase: gpmA (CBP36_04530); 2,3-bisphosphoglycerate-dependent phosphoglycerate mutase: CBP36_02785, CBP36_15205.
- Formate => CO2. Formate + NAD+ <=> H+ + CO2 + NADH (R00519, EC 1.17.1.9). Catalysed by formate dehydrogenase major subunit: CBP36_04715, CBP36_04745; formate dehydrogenase iron-sulfur subunit: CBP36_04750; formate dehydrogenase subunit gamma: CBP36_04760; formate dehydrogenase beta subunit: CBP36_04710.
- Pyruvate => Phosphoenolpyruvate. ATP + Pyruvate + H2O <=> AMP + Phosphoenolpyruvate + Orthophosphate (R00199, EC 2.7.9.2). Catalysed by pyruvate, water dikinase: CBP36_13450.
- Coenzyme F420 => Reduced coenzyme F420. Coenzyme F420 + Hydrogen <=> Reduced coenzyme F420 (R03025, EC 1.12.98.1). Catalysed by coenzyme F420 hydrogenase subunit beta: CBP36_17455.
- S-(Hydroxymethyl)glutathione => S-Formylglutathione. S-(Hydroxymethyl)glutathione + NAD+ <=> S-Formylglutathione + NADH + H+ (R06983, EC 1.1.1.284). Catalysed by S-(hydroxymethyl)glutathione dehydrogenase / alcohol dehydrogenase: CBP36_06710.
- S-Formylglutathione => Formate. S-Formylglutathione + H2O <=> Formate + Glutathione (R00527, EC 3.1.2.12). Catalysed by S-formylglutathione hydrolase: CBP36_06705.
- Trimethylamine N-oxide => Trimethylamine. Trimethylamine + 2 Ferricytochrome c + H2O <=> Trimethylamine N-oxide + 2 Ferrocytochrome c + 2 H+ (R02560, EC 1.7.2.3). Catalysed by trimethylamine-N-oxide reductase (cytochrome c): CBP36_09875.

Compounds on the reference map, across all species
CO2; Pyruvate; Acetyl-CoA; Acetate; Oxaloacetate; Glycine; Glyoxylate; Formate; L-Serine; Formaldehyde; Phosphoenolpyruvate; L-Tyrosine; D-Fructose 6-phosphate; Tetrahydrofolate; Glycerone phosphate; D-Glyceraldehyde 3-phosphate; Methanol; 5,10-Methylenetetrahydrofolate; (S)-Malate; Hydroxypyruvate; Glycerone; 3-Phospho-D-glycerate; D-Ribulose 5-phosphate; Methylamine; Acetyl phosphate; D-Xylulose 5-phosphate; CO; D-Glycerate; 2-Oxoadipate; D-Fructose 1,6-bisphosphate; Tyramine; Dimethylamine; Trimethylamine; Sulfoacetaldehyde; 2-Phospho-D-glycerate; Methanofuran; Coenzyme F420; Formylmethanofuran; O-Phospho-L-serine; S-Formylglutathione; N-Methyl-L-glutamate; Reduced coenzyme F420; Trimethylamine N-oxide; 5,6,7,8-Tetrahydromethanopterin; 5-Formyl-5,6,7,8-tetrahydromethanopterin; Methane; 3-Phosphonooxypyruvate; Coenzyme M; 2-(Methylthio)ethanesulfonate; 5,10-Methenyltetrahydromethanopterin; L-Malyl-CoA; 5,10-Methylenetetrahydromethanopterin; 5-Methyl-5,6,7,8-tetrahydromethanopterin; Coenzyme B; 5-Amino-6-(1-D-ribitylamino)uracil; Coenzyme M 7-mercaptoheptanoylthreonine-phosphate heterodisulfide; 3-Sulfopyruvate; D-arabino-Hex-3-ulose 6-phosphate; (2R)-O-Phospho-3-sulfolactate; (2R)-3-Sulfolactate; S-(Hydroxymethyl)glutathione; (R)-(Homo)2-citrate; 2-Oxopimelate; 2-Oxosuberate; 7-Oxoheptanoic acid; 7-Mercaptoheptanoic acid; 7-Mercaptoheptanoylthreonine; (-)-threo-Iso(homo)2-citrate; (R)-(Homo)3-citrate; (-)-threo-Iso(homo)3-citrate; 5-Methyl-H4SPT; Tetrahydrosarcinapterin; Coenzyme F420-3; Coenzyme F420-1; Coenzyme F420-0; 7,8-Didemethyl-8-hydroxy-5-deazariboflavin; (2S)-Lactyl-2-diphospho-5'-guanosine; (2S)-2-Phospholactate; cis-(Homo)2-aconitate; cis-(Homo)3-aconitate; gamma-Glutamyltyramine; (5-Formylfuran-3-yl)methyl phosphate; [5-(Aminomethyl)furan-3-yl]methyl phosphate; [5-(Aminomethyl)furan-3-yl]methyl diphosphate; (4-{4-[2-(gamma-L-Glutamylamino)ethyl]phenoxymethyl}furan-2-yl)methanamine; 5-Amino-5-(4-hydroxybenzyl)-6-(D-ribitylimino)-5,6-dihydrouracil; Dehydro coenzyme F420-0; Enolpyruvoyl-2-diphospho-5'-guanosine

Name of this pathway: Methane metabolism - Acidovorax carolinensis P4
KEGG pathway acip00680
Class: Metabolism > Energy metabolism

Methane is metabolized principally by methanotrophs and methanogens in the global carbon cycle. Methanotrophs consume methane as the only source of carbon, while methanogens produce methane as a metabolic byproduct. Methylotrophs, which are microorganisms that can obtain energy for growth by oxidizing one-carbon compounds, such as methanol and methane, are situated between methanotrophs and methanogens. Methanogens can obtain energy for growth by converting a limited number of substrates to methane under anaerobic conditions. Three types of methanogenic pathways are known: CO2 to methane, methanol to methane, and acetate to methane. Methanogens use 2-mercaptoethanesulfonate (CoM; coenzyme M) as the terminal methyl carrier in methanogenesis and have four enzymes for CoM biosynthesis. Coenzyme B-Coenzyme M heterodisulfide reductase (Hdr), requiring for the final reaction steps of methanogenic pathway, is divided into two types: cytoplasmic HdrABC in most methanogens and membrane-bound HdrED in Methanosarcina species. In methanotrophs and methyltrophs methane is oxidized to form formaldehyde, which is at the diverging point for further oxidation to CO2 for energy source and assimilation for biosynthesis. There are three pathways that convert formaldehyde to C2 or C3 compounds: serine pathway, ribulose monophosphate pathway, and xylulose monophosphate pathway. The first two pathways are found in prokaryotes and the third is found in yeast. As a special case of methylotrophs, various amines can be used as carbon sources in trimethylamine metabolism.

Modules complete in this genome
- Serine biosynthesis, glycerate-3P => serine (M00020)

Related pathways
- Glycolysis / Gluconeogenesis; Pentose phosphate pathway; Glycine, serine and threonine metabolism; Lysine biosynthesis; Glyoxylate and dicarboxylate metabolism; Other carbon fixation pathways; Riboflavin metabolism; Folate biosynthesis; Nitrogen metabolism; Sulfur metabolism
